One subsystem of 1491.662 (emmamglass/PATHGENN), a genome-scale metabolic model of Clostridium botulinum: 6 reactions and 5 genes.
The model file names no subsystems; reactions are grouped by the subsystem or pathway that their identifiers have in BiGG, VMH, KEGG or MetaCyc, so a group may be only a fragment of its pathway.
Identifiers like cbj:H04402_01710 are KEGG genes, often of other species, which seem to stand in for this genome's matching genes.

- 4-(Phosphonooxy)-threonine + H2O -> 4-Hydroxy-L-threonine + Phosphate in the cytosol. O-Phospho-4-hydroxy-L-threonine phospho-lyase (adding water) (EC 4.2.3.1), encoded by cbj:H04402_01710 or cbl:CLK_0421.
- NAD + 4-(Phosphonooxy)-threonine <-> 2-Amino-3-oxo-4-phosphonooxybutyrate + NADH + H+ in the cytosol. NAD-dependent threonine 4-phosphate dehydrogenase (EC 1.1.1.262), encoded by rhk:Kim5_PC00514 or rhj:HZY79_12550.
- H+ + 2-Amino-3-oxo-4-phosphonooxybutyrate -> 3-Amino-2-oxopropyl phosphate + CO2 in the cytosol. rxn05116, encoded by rhk:Kim5_PC00514 or rhj:HZY79_12550.
- Pyridoxal + ATP <-> ADP + Pyridoxal phosphate + H+ in the cytosol. Rxnbwi-11.D (EC 2.7.1.35), encoded by cbf:CLI_1486.
- Pyridoxol + ATP <-> Pyridoxine phosphate + ADP + H+ in the cytosol. 2.7.1.35 (Plastidal) (EC 2.7.1.-), encoded by cbf:CLI_1486.
- PM + ATP <-> ADP + H+ + Pyridoxamine phosphate in the cytosol. 2.7.1.35 (Plastidal), encoded by cbf:CLI_1486.

Subsystem: Vitamin B6 metabolism